Exchange/demand reaction in an organism or community that the file does not name
Subsystem of E. coli iJR904 (bioasp/meneco-pp), a genome-scale metabolic model of an organism or community that the file does not name. It holds 128 reactions.
The model file names no subsystems; reactions are grouped by the subsystem or pathway that their identifiers have in BiGG, VMH, KEGG or MetaCyc, so a group may be only a fragment of its pathway.

Boundary reactions, cytosol, leaves the system: S-Adenosyl-4-methylthio-2-oxobutanoate.

Boundary reactions, extraorganism, both ways: 1,5-Diaminopentane; 2-Dehydro-3-deoxy-D-gluconate; 4-Aminobutanoate; 4-Hydroxyphenylacetaldehyde; Acetate; Acetoacetate; Acetaldehyde; N-Acetyl-D-galactosamine; N-Acetyl-D-glucosamine; N-Acetyl-D-mannosamine; N-Acetylneuraminate; Adenine; Adenosine; Adenosylcobalamin; 2-Oxoglutarate; D-Alanyl-D-alanine; Allantoin; AMP C10H12N5O7P; Arbutin C12H16O7; Arsenite; Biotin; Butanesulfonate; Cobinamide; Cob(I)alamin; Cadmium; Cys Gly C5H10N2O3S; Choline C5H14NO; N,N'-diacetylchitobiose; Citrate; Chloride; CMP C9H12N3O8P; CO2; Co2+; Cytosine; Cytidine; Deoxycytidine; Dodecanoate (n-C12:0); Deoxyguanosine; Deoxyinosine; Dimethyl sulfoxide; Dopamine; Ethanolamine; Ethanesulfonate; Ethanol; Formaldehyde; Fe2+; Ferrichrome; Formate; D-Fructuronate; Fumarate; D-Glucose 6-phosphate; D-Galactose; Galactitol; D-Galacturonate; Gamma-butyrobetaine; D-Gluconate; D-Glucarate; D-Glucuronate; Glycine; Glycine betaine; Glycerol; Glycerol 3-phosphate; Glycolate C2H3O3; Guanosine; Oxidized glutathione; Reduced glutathione; GTP C10H12N5O14P3; H2O; Hydrogen peroxide; Hydrogen sulfide; Mercury charged 2 Hg; Hypoxanthine; Indole; Myo-Inositol; Isethionic acid; Lactose C12H22O11; Maltose C12H22O11; Maltohexaose; Maltotriose C18H32O16; D-Mannose; D-Mannose 6-phosphate; Melibiose C12H22O11; Methanol; Magnesium; Manganese; D-Mannitol; Molybdate; Methanesulfonate; Nitrous oxide; Sodium; Nicotinate; Ammonium; Nickel; NMN C11H14N2O8P; Nitric oxide; Nitrite; Nitrate; Octadecenoate (n-C18:1); Ornithine; Orotate C5H3N2O4; Phenethylamine; Protoheme C34H30FeN4O4; Phosphate; Propionate (n-C3:0); Propanal; Phenylpropanoate; Putrescine; Pyridoxamine; Pyridoxal; Selenate; Shikimate; Sulfite; Sulfate; Spermidine; Sulfoacetate; Taurine C2H7NO3S; Thymine C5H6N2O2; Trimethylamine N-oxide; Trehalose; Thiosulfate; Tetradecanoate (n-C14:0); Tyramine; Uracil; Urea CH4N2O; Uridine; Xanthine; Zinc.